Reactions with no subsystem in Escherichia coli str. K-12 substr. MG1655 (part 44 of 165)
Subsystem of Merged_Matrix_Aarash_Sampling (opencobra/cobratoolbox), a genome-scale metabolic model of Escherichia coli str. K-12 substr. MG1655. It holds 21493 reactions and 207 genes.

reaction | equation | compartment | EC | gene rule | PMID
tl_elo_b2279_1_rib1 | 99 EF-G.GTP + 8 EF-Tu.GTP.ala1-tRNA + 4 EF-Tu.GTP.ala2-tRNA + 6 EF-Tu.GTP.arg1-tRNA + 4 EF-Tu.GTP.asn1-tRNA + 2 EF-Tu.GTP.asp1-tRNA + 3 EF-Tu.GTP.gln1-tRNA + 2 EF-Tu.GTP.gln2-tRNA + 3 EF-Tu.GTP.glu1-tRNA + 6 EF-Tu.GTP.gly1-tRNA + 3 EF-Tu.GTP.glyT-tRNA + 2 EF-Tu.GTP.hisR-tRNA + 11 EF-Tu.GTP.ile1-tRNA + 10 EF-Tu.GTP.leu1-tRNA + EF-Tu.GTP.leu2-tRNA + 6 EF-Tu.GTP.leuU-tRNA + 3 EF-Tu.GTP.leuZ-tRNA + 4 EF-Tu.GTP.met1-tRNA + 3 EF-Tu.GTP.phe1-tRNA + EF-Tu.GTP.proL-tRNA + EF-Tu.GTP.ser1-tRNA + EF-Tu.GTP.serT-tRNA + 4 EF-Tu.GTP.serV-tRNA + 2 EF-Tu.GTP.thr1-tRNA + EF-Tu.GTP.trpT-tRNA + 2 EF-Tu.GTP.tyr1-tRNA + 3 EF-Tu.GTP.val1-tRNA + EF-Tu.GTP.val2-tRNA + 2 EF-Tu.GTP.val3-tRNA + 495 mg2 + rib_ini_b2279_1 → rib_70_elo1_b2279_1_cplx | several | - | - | -
tl_elo_b2279_1_rib2 | 98 H2O + rib_70_elo1_b2279_1_cplx → 98 EF-G.GDP + 98 EF-Tu.GDP + 8 ala1_tRNA + 4 ala2_tRNA + 6 arg1_tRNA + 4 asn1_tRNA + 2 asp1_tRNA + fmet_tRNA + 3 gln1_tRNA + 2 gln2_tRNA + 3 glu1_tRNA + 6 gly1_tRNA + 2 glyT_tRNA + 196 H+ + 2 hisR_tRNA + 11 ile1_tRNA + 10 leu1_tRNA + leu2_tRNA + 6 leuU_tRNA + 3 leuZ_tRNA + 4 met1_tRNA + 495 mg2 + 3 phe1_tRNA + 196 Phosphate + proL_tRNA + rib_70_elo2_b2279_1_cplx + ser1_tRNA + serT_tRNA + 4 serV_tRNA + 2 thr1_tRNA + trpT_tRNA + 2 tyr1_tRNA + 3 val1_tRNA + val2_tRNA + 2 val3_tRNA | several | - | - | -
tl_elo_b2279_2_rib1 | 198 EF-G.GTP + 16 EF-Tu.GTP.ala1-tRNA + 8 EF-Tu.GTP.ala2-tRNA + 12 EF-Tu.GTP.arg1-tRNA + 8 EF-Tu.GTP.asn1-tRNA + 4 EF-Tu.GTP.asp1-tRNA + 6 EF-Tu.GTP.gln1-tRNA + 4 EF-Tu.GTP.gln2-tRNA + 6 EF-Tu.GTP.glu1-tRNA + 12 EF-Tu.GTP.gly1-tRNA + 6 EF-Tu.GTP.glyT-tRNA + 4 EF-Tu.GTP.hisR-tRNA + 22 EF-Tu.GTP.ile1-tRNA + 20 EF-Tu.GTP.leu1-tRNA + 2 EF-Tu.GTP.leu2-tRNA + 12 EF-Tu.GTP.leuU-tRNA + 6 EF-Tu.GTP.leuZ-tRNA + 8 EF-Tu.GTP.met1-tRNA + 6 EF-Tu.GTP.phe1-tRNA + 2 EF-Tu.GTP.proL-tRNA + 2 EF-Tu.GTP.ser1-tRNA + 2 EF-Tu.GTP.serT-tRNA + 8 EF-Tu.GTP.serV-tRNA + 4 EF-Tu.GTP.thr1-tRNA + 2 EF-Tu.GTP.trpT-tRNA + 4 EF-Tu.GTP.tyr1-tRNA + 6 EF-Tu.GTP.val1-tRNA + 2 EF-Tu.GTP.val2-tRNA + 4 EF-Tu.GTP.val3-tRNA + 990 mg2 + rib_ini_b2279_2 → rib_70_elo1_b2279_2_cplx | several | - | - | -
tl_elo_b2279_2_rib2 | 196 H2O + rib_70_elo1_b2279_2_cplx → 196 EF-G.GDP + 196 EF-Tu.GDP + 16 ala1_tRNA + 8 ala2_tRNA + 12 arg1_tRNA + 8 asn1_tRNA + 4 asp1_tRNA + 2 fmet_tRNA + 6 gln1_tRNA + 4 gln2_tRNA + 6 glu1_tRNA + 12 gly1_tRNA + 4 glyT_tRNA + 392 H+ + 4 hisR_tRNA + 22 ile1_tRNA + 20 leu1_tRNA + 2 leu2_tRNA + 12 leuU_tRNA + 6 leuZ_tRNA + 8 met1_tRNA + 990 mg2 + 6 phe1_tRNA + 392 Phosphate + 2 proL_tRNA + rib_70_elo2_b2279_2_cplx + 2 ser1_tRNA + 2 serT_tRNA + 8 serV_tRNA + 4 thr1_tRNA + 2 trpT_tRNA + 4 tyr1_tRNA + 6 val1_tRNA + 2 val2_tRNA + 4 val3_tRNA | several | - | - | -
tl_elo_b2279_5_rib1 | 495 EF-G.GTP + 40 EF-Tu.GTP.ala1-tRNA + 20 EF-Tu.GTP.ala2-tRNA + 30 EF-Tu.GTP.arg1-tRNA + 20 EF-Tu.GTP.asn1-tRNA + 10 EF-Tu.GTP.asp1-tRNA + 15 EF-Tu.GTP.gln1-tRNA + 10 EF-Tu.GTP.gln2-tRNA + 15 EF-Tu.GTP.glu1-tRNA + 30 EF-Tu.GTP.gly1-tRNA + 15 EF-Tu.GTP.glyT-tRNA + 10 EF-Tu.GTP.hisR-tRNA + 55 EF-Tu.GTP.ile1-tRNA + 50 EF-Tu.GTP.leu1-tRNA + 5 EF-Tu.GTP.leu2-tRNA + 30 EF-Tu.GTP.leuU-tRNA + 15 EF-Tu.GTP.leuZ-tRNA + 20 EF-Tu.GTP.met1-tRNA + 15 EF-Tu.GTP.phe1-tRNA + 5 EF-Tu.GTP.proL-tRNA + 5 EF-Tu.GTP.ser1-tRNA + 5 EF-Tu.GTP.serT-tRNA + 20 EF-Tu.GTP.serV-tRNA + 10 EF-Tu.GTP.thr1-tRNA + 5 EF-Tu.GTP.trpT-tRNA + 10 EF-Tu.GTP.tyr1-tRNA + 15 EF-Tu.GTP.val1-tRNA + 5 EF-Tu.GTP.val2-tRNA + 10 EF-Tu.GTP.val3-tRNA + 2475 mg2 + rib_ini_b2279_5 → rib_70_elo1_b2279_5_cplx | several | - | - | -
tl_elo_b2279_5_rib2 | 490 H2O + rib_70_elo1_b2279_5_cplx → 490 EF-G.GDP + 490 EF-Tu.GDP + 40 ala1_tRNA + 20 ala2_tRNA + 30 arg1_tRNA + 20 asn1_tRNA + 10 asp1_tRNA + 5 fmet_tRNA + 15 gln1_tRNA + 10 gln2_tRNA + 15 glu1_tRNA + 30 gly1_tRNA + 10 glyT_tRNA + 980 H+ + 10 hisR_tRNA + 55 ile1_tRNA + 50 leu1_tRNA + 5 leu2_tRNA + 30 leuU_tRNA + 15 leuZ_tRNA + 20 met1_tRNA + 2475 mg2 + 15 phe1_tRNA + 980 Phosphate + 5 proL_tRNA + rib_70_elo2_b2279_5_cplx + 5 ser1_tRNA + 5 serT_tRNA + 20 serV_tRNA + 10 thr1_tRNA + 5 trpT_tRNA + 10 tyr1_tRNA + 15 val1_tRNA + 5 val2_tRNA + 10 val3_tRNA | several | - | - | -
tl_elo_b2280_10_rib1 | 1830 EF-G.GTP + 160 EF-Tu.GTP.ala1-tRNA + 60 EF-Tu.GTP.ala2-tRNA + 50 EF-Tu.GTP.arg1-tRNA + 10 EF-Tu.GTP.argU-tRNA + 40 EF-Tu.GTP.asn1-tRNA + 40 EF-Tu.GTP.asp1-tRNA + 10 EF-Tu.GTP.cysT-tRNA + 40 EF-Tu.GTP.gln1-tRNA + 110 EF-Tu.GTP.glu1-tRNA + 140 EF-Tu.GTP.gly1-tRNA + 20 EF-Tu.GTP.glyU-tRNA + 40 EF-Tu.GTP.hisR-tRNA + 170 EF-Tu.GTP.ile1-tRNA + 20 EF-Tu.GTP.ile2-tRNA + 190 EF-Tu.GTP.leu1-tRNA + 20 EF-Tu.GTP.leu2-tRNA + 40 EF-Tu.GTP.leuU-tRNA + 50 EF-Tu.GTP.lys1-tRNA + 50 EF-Tu.GTP.met1-tRNA + 90 EF-Tu.GTP.phe1-tRNA + 30 EF-Tu.GTP.pro1-tRNA + 10 EF-Tu.GTP.pro2-tRNA + 10 EF-Tu.GTP.proM-tRNA + 10 EF-Tu.GTP.ser1-tRNA + 10 EF-Tu.GTP.ser2-tRNA + 20 EF-Tu.GTP.ser3-tRNA + 20 EF-Tu.GTP.serT-tRNA + 30 EF-Tu.GTP.serV-tRNA + 30 EF-Tu.GTP.thr1-tRNA + 30 EF-Tu.GTP.thr3-tRNA + 20 EF-Tu.GTP.trpT-tRNA + 60 EF-Tu.GTP.tyr1-tRNA + 150 EF-Tu.GTP.val1-tRNA + 20 EF-Tu.GTP.val2-tRNA + 30 EF-Tu.GTP.val3-tRNA + 9150 mg2 + rib_ini_b2280_10 → rib_70_elo1_b2280_10_cplx | several | - | - | -
tl_elo_b2280_10_rib2 | 1820 H2O + rib_70_elo1_b2280_10_cplx → 1820 EF-G.GDP + 1820 EF-Tu.GDP + 150 ala1_tRNA + 60 ala2_tRNA + 50 arg1_tRNA + 10 argU_tRNA + 40 asn1_tRNA + 40 asp1_tRNA + 10 cysT_tRNA + 10 fmet_tRNA + 40 gln1_tRNA + 110 glu1_tRNA + 140 gly1_tRNA + 20 glyU_tRNA + 3640 H+ + 40 hisR_tRNA + 170 ile1_tRNA + 20 ile2_tRNA + 190 leu1_tRNA + 20 leu2_tRNA + 40 leuU_tRNA + 50 lys1_tRNA + 50 met1_tRNA + 9150 mg2 + 90 phe1_tRNA + 3640 Phosphate + 30 pro1_tRNA + 10 pro2_tRNA + 10 proM_tRNA + rib_70_elo2_b2280_10_cplx + 10 ser1_tRNA + 10 ser2_tRNA + 20 ser3_tRNA + 20 serT_tRNA + 30 serV_tRNA + 30 thr1_tRNA + 30 thr3_tRNA + 20 trpT_tRNA + 60 tyr1_tRNA + 150 val1_tRNA + 20 val2_tRNA + 30 val3_tRNA | several | - | - | -
tl_elo_b2280_1_rib1 | 183 EF-G.GTP + 16 EF-Tu.GTP.ala1-tRNA + 6 EF-Tu.GTP.ala2-tRNA + 5 EF-Tu.GTP.arg1-tRNA + EF-Tu.GTP.argU-tRNA + 4 EF-Tu.GTP.asn1-tRNA + 4 EF-Tu.GTP.asp1-tRNA + EF-Tu.GTP.cysT-tRNA + 4 EF-Tu.GTP.gln1-tRNA + 11 EF-Tu.GTP.glu1-tRNA + 14 EF-Tu.GTP.gly1-tRNA + 2 EF-Tu.GTP.glyU-tRNA + 4 EF-Tu.GTP.hisR-tRNA + 17 EF-Tu.GTP.ile1-tRNA + 2 EF-Tu.GTP.ile2-tRNA + 19 EF-Tu.GTP.leu1-tRNA + 2 EF-Tu.GTP.leu2-tRNA + 4 EF-Tu.GTP.leuU-tRNA + 5 EF-Tu.GTP.lys1-tRNA + 5 EF-Tu.GTP.met1-tRNA + 9 EF-Tu.GTP.phe1-tRNA + 3 EF-Tu.GTP.pro1-tRNA + EF-Tu.GTP.pro2-tRNA + EF-Tu.GTP.proM-tRNA + EF-Tu.GTP.ser1-tRNA + EF-Tu.GTP.ser2-tRNA + 2 EF-Tu.GTP.ser3-tRNA + 2 EF-Tu.GTP.serT-tRNA + 3 EF-Tu.GTP.serV-tRNA + 3 EF-Tu.GTP.thr1-tRNA + 3 EF-Tu.GTP.thr3-tRNA + 2 EF-Tu.GTP.trpT-tRNA + 6 EF-Tu.GTP.tyr1-tRNA + 15 EF-Tu.GTP.val1-tRNA + 2 EF-Tu.GTP.val2-tRNA + 3 EF-Tu.GTP.val3-tRNA + 915 mg2 + rib_ini_b2280_1 → rib_70_elo1_b2280_1_cplx | several | - | - | -
tl_elo_b2280_1_rib2 | 182 H2O + rib_70_elo1_b2280_1_cplx → 182 EF-G.GDP + 182 EF-Tu.GDP + 15 ala1_tRNA + 6 ala2_tRNA + 5 arg1_tRNA + argU_tRNA + 4 asn1_tRNA + 4 asp1_tRNA + cysT_tRNA + fmet_tRNA + 4 gln1_tRNA + 11 glu1_tRNA + 14 gly1_tRNA + 2 glyU_tRNA + 364 H+ + 4 hisR_tRNA + 17 ile1_tRNA + 2 ile2_tRNA + 19 leu1_tRNA + 2 leu2_tRNA + 4 leuU_tRNA + 5 lys1_tRNA + 5 met1_tRNA + 915 mg2 + 9 phe1_tRNA + 364 Phosphate + 3 pro1_tRNA + pro2_tRNA + proM_tRNA + rib_70_elo2_b2280_1_cplx + ser1_tRNA + ser2_tRNA + 2 ser3_tRNA + 2 serT_tRNA + 3 serV_tRNA + 3 thr1_tRNA + 3 thr3_tRNA + 2 trpT_tRNA + 6 tyr1_tRNA + 15 val1_tRNA + 2 val2_tRNA + 3 val3_tRNA | several | - | - | -
tl_elo_b2280_5_rib1 | 915 EF-G.GTP + 80 EF-Tu.GTP.ala1-tRNA + 30 EF-Tu.GTP.ala2-tRNA + 25 EF-Tu.GTP.arg1-tRNA + 5 EF-Tu.GTP.argU-tRNA + 20 EF-Tu.GTP.asn1-tRNA + 20 EF-Tu.GTP.asp1-tRNA + 5 EF-Tu.GTP.cysT-tRNA + 20 EF-Tu.GTP.gln1-tRNA + 55 EF-Tu.GTP.glu1-tRNA + 70 EF-Tu.GTP.gly1-tRNA + 10 EF-Tu.GTP.glyU-tRNA + 20 EF-Tu.GTP.hisR-tRNA + 85 EF-Tu.GTP.ile1-tRNA + 10 EF-Tu.GTP.ile2-tRNA + 95 EF-Tu.GTP.leu1-tRNA + 10 EF-Tu.GTP.leu2-tRNA + 20 EF-Tu.GTP.leuU-tRNA + 25 EF-Tu.GTP.lys1-tRNA + 25 EF-Tu.GTP.met1-tRNA + 45 EF-Tu.GTP.phe1-tRNA + 15 EF-Tu.GTP.pro1-tRNA + 5 EF-Tu.GTP.pro2-tRNA + 5 EF-Tu.GTP.proM-tRNA + 5 EF-Tu.GTP.ser1-tRNA + 5 EF-Tu.GTP.ser2-tRNA + 10 EF-Tu.GTP.ser3-tRNA + 10 EF-Tu.GTP.serT-tRNA + 15 EF-Tu.GTP.serV-tRNA + 15 EF-Tu.GTP.thr1-tRNA + 15 EF-Tu.GTP.thr3-tRNA + 10 EF-Tu.GTP.trpT-tRNA + 30 EF-Tu.GTP.tyr1-tRNA + 75 EF-Tu.GTP.val1-tRNA + 10 EF-Tu.GTP.val2-tRNA + 15 EF-Tu.GTP.val3-tRNA + 4575 mg2 + rib_ini_b2280_5 → rib_70_elo1_b2280_5_cplx | several | - | - | -
tl_elo_b2280_5_rib2 | 910 H2O + rib_70_elo1_b2280_5_cplx → 910 EF-G.GDP + 910 EF-Tu.GDP + 75 ala1_tRNA + 30 ala2_tRNA + 25 arg1_tRNA + 5 argU_tRNA + 20 asn1_tRNA + 20 asp1_tRNA + 5 cysT_tRNA + 5 fmet_tRNA + 20 gln1_tRNA + 55 glu1_tRNA + 70 gly1_tRNA + 10 glyU_tRNA + 1820 H+ + 20 hisR_tRNA + 85 ile1_tRNA + 10 ile2_tRNA + 95 leu1_tRNA + 10 leu2_tRNA + 20 leuU_tRNA + 25 lys1_tRNA + 25 met1_tRNA + 4575 mg2 + 45 phe1_tRNA + 1820 Phosphate + 15 pro1_tRNA + 5 pro2_tRNA + 5 proM_tRNA + rib_70_elo2_b2280_5_cplx + 5 ser1_tRNA + 5 ser2_tRNA + 10 ser3_tRNA + 10 serT_tRNA + 15 serV_tRNA + 15 thr1_tRNA + 15 thr3_tRNA + 10 trpT_tRNA + 30 tyr1_tRNA + 75 val1_tRNA + 10 val2_tRNA + 15 val3_tRNA | several | - | - | -
tl_elo_b2281_10_rib1 | 1790 EF-G.GTP + 70 EF-Tu.GTP.ala1-tRNA + 50 EF-Tu.GTP.ala2-tRNA + 120 EF-Tu.GTP.arg1-tRNA + 10 EF-Tu.GTP.argX-tRNA + 40 EF-Tu.GTP.asn1-tRNA + 90 EF-Tu.GTP.asp1-tRNA + 90 EF-Tu.GTP.cysT-tRNA + 30 EF-Tu.GTP.gln1-tRNA + 10 EF-Tu.GTP.gln2-tRNA + 180 EF-Tu.GTP.glu1-tRNA + 130 EF-Tu.GTP.gly1-tRNA + 10 EF-Tu.GTP.glyU-tRNA + 10 EF-Tu.GTP.hisR-tRNA + 100 EF-Tu.GTP.ile1-tRNA + 90 EF-Tu.GTP.leu1-tRNA + 10 EF-Tu.GTP.leu2-tRNA + 10 EF-Tu.GTP.leuU-tRNA + 40 EF-Tu.GTP.leuZ-tRNA + 110 EF-Tu.GTP.lys1-tRNA + 50 EF-Tu.GTP.met1-tRNA + 80 EF-Tu.GTP.phe1-tRNA + 110 EF-Tu.GTP.pro1-tRNA + 10 EF-Tu.GTP.pro2-tRNA + 10 EF-Tu.GTP.proL-tRNA + 10 EF-Tu.GTP.ser1-tRNA + 10 EF-Tu.GTP.ser3-tRNA + 10 EF-Tu.GTP.serT-tRNA + 20 EF-Tu.GTP.serV-tRNA + 60 EF-Tu.GTP.thr1-tRNA + 20 EF-Tu.GTP.thr3-tRNA + 20 EF-Tu.GTP.trpT-tRNA + 90 EF-Tu.GTP.tyr1-tRNA + 30 EF-Tu.GTP.val1-tRNA + 30 EF-Tu.GTP.val2-tRNA + 30 EF-Tu.GTP.val3-tRNA + 8950 mg2 + rib_ini_b2281_10 → rib_70_elo1_b2281_10_cplx | several | - | - | -
tl_elo_b2281_10_rib2 | 1780 H2O + rib_70_elo1_b2281_10_cplx → 1780 EF-G.GDP + 1780 EF-Tu.GDP + 70 ala1_tRNA + 50 ala2_tRNA + 120 arg1_tRNA + 10 argX_tRNA + 40 asn1_tRNA + 90 asp1_tRNA + 90 cysT_tRNA + 10 fmet_tRNA + 30 gln1_tRNA + 10 gln2_tRNA + 180 glu1_tRNA + 130 gly1_tRNA + 10 glyU_tRNA + 3560 H+ + 10 hisR_tRNA + 100 ile1_tRNA + 90 leu1_tRNA + 10 leu2_tRNA + 10 leuU_tRNA + 40 leuZ_tRNA + 110 lys1_tRNA + 50 met1_tRNA + 8950 mg2 + 80 phe1_tRNA + 3560 Phosphate + 100 pro1_tRNA + 10 pro2_tRNA + 10 proL_tRNA + rib_70_elo2_b2281_10_cplx + 10 ser1_tRNA + 10 ser3_tRNA + 10 serT_tRNA + 20 serV_tRNA + 60 thr1_tRNA + 20 thr3_tRNA + 20 trpT_tRNA + 90 tyr1_tRNA + 30 val1_tRNA + 30 val2_tRNA + 30 val3_tRNA | several | - | - | -
tl_elo_b2281_1_rib1 | 179 EF-G.GTP + 7 EF-Tu.GTP.ala1-tRNA + 5 EF-Tu.GTP.ala2-tRNA + 12 EF-Tu.GTP.arg1-tRNA + EF-Tu.GTP.argX-tRNA + 4 EF-Tu.GTP.asn1-tRNA + 9 EF-Tu.GTP.asp1-tRNA + 9 EF-Tu.GTP.cysT-tRNA + 3 EF-Tu.GTP.gln1-tRNA + EF-Tu.GTP.gln2-tRNA + 18 EF-Tu.GTP.glu1-tRNA + 13 EF-Tu.GTP.gly1-tRNA + EF-Tu.GTP.glyU-tRNA + EF-Tu.GTP.hisR-tRNA + 10 EF-Tu.GTP.ile1-tRNA + 9 EF-Tu.GTP.leu1-tRNA + EF-Tu.GTP.leu2-tRNA + EF-Tu.GTP.leuU-tRNA + 4 EF-Tu.GTP.leuZ-tRNA + 11 EF-Tu.GTP.lys1-tRNA + 5 EF-Tu.GTP.met1-tRNA + 8 EF-Tu.GTP.phe1-tRNA + 11 EF-Tu.GTP.pro1-tRNA + EF-Tu.GTP.pro2-tRNA + EF-Tu.GTP.proL-tRNA + EF-Tu.GTP.ser1-tRNA + EF-Tu.GTP.ser3-tRNA + EF-Tu.GTP.serT-tRNA + 2 EF-Tu.GTP.serV-tRNA + 6 EF-Tu.GTP.thr1-tRNA + 2 EF-Tu.GTP.thr3-tRNA + 2 EF-Tu.GTP.trpT-tRNA + 9 EF-Tu.GTP.tyr1-tRNA + 3 EF-Tu.GTP.val1-tRNA + 3 EF-Tu.GTP.val2-tRNA + 3 EF-Tu.GTP.val3-tRNA + 895 mg2 + rib_ini_b2281_1 → rib_70_elo1_b2281_1_cplx | several | - | - | -
tl_elo_b2281_1_rib2 | 178 H2O + rib_70_elo1_b2281_1_cplx → 178 EF-G.GDP + 178 EF-Tu.GDP + 7 ala1_tRNA + 5 ala2_tRNA + 12 arg1_tRNA + argX_tRNA + 4 asn1_tRNA + 9 asp1_tRNA + 9 cysT_tRNA + fmet_tRNA + 3 gln1_tRNA + gln2_tRNA + 18 glu1_tRNA + 13 gly1_tRNA + glyU_tRNA + 356 H+ + hisR_tRNA + 10 ile1_tRNA + 9 leu1_tRNA + leu2_tRNA + leuU_tRNA + 4 leuZ_tRNA + 11 lys1_tRNA + 5 met1_tRNA + 895 mg2 + 8 phe1_tRNA + 356 Phosphate + 10 pro1_tRNA + pro2_tRNA + proL_tRNA + rib_70_elo2_b2281_1_cplx + ser1_tRNA + ser3_tRNA + serT_tRNA + 2 serV_tRNA + 6 thr1_tRNA + 2 thr3_tRNA + 2 trpT_tRNA + 9 tyr1_tRNA + 3 val1_tRNA + 3 val2_tRNA + 3 val3_tRNA | several | - | - | -
tl_elo_b2281_5_rib1 | 895 EF-G.GTP + 35 EF-Tu.GTP.ala1-tRNA + 25 EF-Tu.GTP.ala2-tRNA + 60 EF-Tu.GTP.arg1-tRNA + 5 EF-Tu.GTP.argX-tRNA + 20 EF-Tu.GTP.asn1-tRNA + 45 EF-Tu.GTP.asp1-tRNA + 45 EF-Tu.GTP.cysT-tRNA + 15 EF-Tu.GTP.gln1-tRNA + 5 EF-Tu.GTP.gln2-tRNA + 90 EF-Tu.GTP.glu1-tRNA + 65 EF-Tu.GTP.gly1-tRNA + 5 EF-Tu.GTP.glyU-tRNA + 5 EF-Tu.GTP.hisR-tRNA + 50 EF-Tu.GTP.ile1-tRNA + 45 EF-Tu.GTP.leu1-tRNA + 5 EF-Tu.GTP.leu2-tRNA + 5 EF-Tu.GTP.leuU-tRNA + 20 EF-Tu.GTP.leuZ-tRNA + 55 EF-Tu.GTP.lys1-tRNA + 25 EF-Tu.GTP.met1-tRNA + 40 EF-Tu.GTP.phe1-tRNA + 55 EF-Tu.GTP.pro1-tRNA + 5 EF-Tu.GTP.pro2-tRNA + 5 EF-Tu.GTP.proL-tRNA + 5 EF-Tu.GTP.ser1-tRNA + 5 EF-Tu.GTP.ser3-tRNA + 5 EF-Tu.GTP.serT-tRNA + 10 EF-Tu.GTP.serV-tRNA + 30 EF-Tu.GTP.thr1-tRNA + 10 EF-Tu.GTP.thr3-tRNA + 10 EF-Tu.GTP.trpT-tRNA + 45 EF-Tu.GTP.tyr1-tRNA + 15 EF-Tu.GTP.val1-tRNA + 15 EF-Tu.GTP.val2-tRNA + 15 EF-Tu.GTP.val3-tRNA + 4475 mg2 + rib_ini_b2281_5 → rib_70_elo1_b2281_5_cplx | several | - | - | -
tl_elo_b2281_5_rib2 | 890 H2O + rib_70_elo1_b2281_5_cplx → 890 EF-G.GDP + 890 EF-Tu.GDP + 35 ala1_tRNA + 25 ala2_tRNA + 60 arg1_tRNA + 5 argX_tRNA + 20 asn1_tRNA + 45 asp1_tRNA + 45 cysT_tRNA + 5 fmet_tRNA + 15 gln1_tRNA + 5 gln2_tRNA + 90 glu1_tRNA + 65 gly1_tRNA + 5 glyU_tRNA + 1780 H+ + 5 hisR_tRNA + 50 ile1_tRNA + 45 leu1_tRNA + 5 leu2_tRNA + 5 leuU_tRNA + 20 leuZ_tRNA + 55 lys1_tRNA + 25 met1_tRNA + 4475 mg2 + 40 phe1_tRNA + 1780 Phosphate + 50 pro1_tRNA + 5 pro2_tRNA + 5 proL_tRNA + rib_70_elo2_b2281_5_cplx + 5 ser1_tRNA + 5 ser3_tRNA + 5 serT_tRNA + 10 serV_tRNA + 30 thr1_tRNA + 10 thr3_tRNA + 10 trpT_tRNA + 45 tyr1_tRNA + 15 val1_tRNA + 15 val2_tRNA + 15 val3_tRNA | several | - | - | -
tl_elo_b2282_19_rib1 | 6156 EF-G.GTP + 456 EF-Tu.GTP.ala1-tRNA + 114 EF-Tu.GTP.ala2-tRNA + 190 EF-Tu.GTP.arg1-tRNA + 171 EF-Tu.GTP.asn1-tRNA + 152 EF-Tu.GTP.asp1-tRNA + 57 EF-Tu.GTP.cysT-tRNA + 171 EF-Tu.GTP.gln1-tRNA + 57 EF-Tu.GTP.gln2-tRNA + 190 EF-Tu.GTP.glu1-tRNA + 399 EF-Tu.GTP.gly1-tRNA + 19 EF-Tu.GTP.glyT-tRNA + 76 EF-Tu.GTP.glyU-tRNA + 76 EF-Tu.GTP.hisR-tRNA + 475 EF-Tu.GTP.ile1-tRNA + 19 EF-Tu.GTP.ile2-tRNA + 513 EF-Tu.GTP.leu1-tRNA + 133 EF-Tu.GTP.leu2-tRNA + 95 EF-Tu.GTP.leuU-tRNA + 38 EF-Tu.GTP.leuZ-tRNA + 152 EF-Tu.GTP.lys1-tRNA + 285 EF-Tu.GTP.met1-tRNA + 570 EF-Tu.GTP.phe1-tRNA + 228 EF-Tu.GTP.pro1-tRNA + 19 EF-Tu.GTP.pro2-tRNA + 38 EF-Tu.GTP.proM-tRNA + 57 EF-Tu.GTP.ser1-tRNA + 38 EF-Tu.GTP.ser2-tRNA + 95 EF-Tu.GTP.ser3-tRNA + 57 EF-Tu.GTP.serT-tRNA + 114 EF-Tu.GTP.serV-tRNA + 171 EF-Tu.GTP.thr1-tRNA + 57 EF-Tu.GTP.thr3-tRNA + 190 EF-Tu.GTP.trpT-tRNA + 152 EF-Tu.GTP.tyr1-tRNA + 323 EF-Tu.GTP.val1-tRNA + 95 EF-Tu.GTP.val2-tRNA + 114 EF-Tu.GTP.val3-tRNA + 30780 mg2 + rib_ini_b2282_19 → rib_70_elo1_b2282_19_cplx | several | - | - | -
tl_elo_b2282_19_rib2 | 6137 H2O + rib_70_elo1_b2282_19_cplx → 6137 EF-G.GDP + 6137 EF-Tu.GDP + 456 ala1_tRNA + 114 ala2_tRNA + 190 arg1_tRNA + 171 asn1_tRNA + 152 asp1_tRNA + 57 cysT_tRNA + 19 fmet_tRNA + 171 gln1_tRNA + 38 gln2_tRNA + 190 glu1_tRNA + 399 gly1_tRNA + 19 glyT_tRNA + 76 glyU_tRNA + 12274 H+ + 76 hisR_tRNA + 475 ile1_tRNA + 19 ile2_tRNA + 513 leu1_tRNA + 133 leu2_tRNA + 95 leuU_tRNA + 38 leuZ_tRNA + 152 lys1_tRNA + 285 met1_tRNA + 30780 mg2 + 570 phe1_tRNA + 12274 Phosphate + 228 pro1_tRNA + 19 pro2_tRNA + 38 proM_tRNA + rib_70_elo2_b2282_19_cplx + 57 ser1_tRNA + 38 ser2_tRNA + 95 ser3_tRNA + 57 serT_tRNA + 114 serV_tRNA + 171 thr1_tRNA + 57 thr3_tRNA + 190 trpT_tRNA + 152 tyr1_tRNA + 323 val1_tRNA + 95 val2_tRNA + 114 val3_tRNA | several | - | - | -
tl_elo_b2282_1_rib1 | 324 EF-G.GTP + 24 EF-Tu.GTP.ala1-tRNA + 6 EF-Tu.GTP.ala2-tRNA + 10 EF-Tu.GTP.arg1-tRNA + 9 EF-Tu.GTP.asn1-tRNA + 8 EF-Tu.GTP.asp1-tRNA + 3 EF-Tu.GTP.cysT-tRNA + 9 EF-Tu.GTP.gln1-tRNA + 3 EF-Tu.GTP.gln2-tRNA + 10 EF-Tu.GTP.glu1-tRNA + 21 EF-Tu.GTP.gly1-tRNA + EF-Tu.GTP.glyT-tRNA + 4 EF-Tu.GTP.glyU-tRNA + 4 EF-Tu.GTP.hisR-tRNA + 25 EF-Tu.GTP.ile1-tRNA + EF-Tu.GTP.ile2-tRNA + 27 EF-Tu.GTP.leu1-tRNA + 7 EF-Tu.GTP.leu2-tRNA + 5 EF-Tu.GTP.leuU-tRNA + 2 EF-Tu.GTP.leuZ-tRNA + 8 EF-Tu.GTP.lys1-tRNA + 15 EF-Tu.GTP.met1-tRNA + 30 EF-Tu.GTP.phe1-tRNA + 12 EF-Tu.GTP.pro1-tRNA + EF-Tu.GTP.pro2-tRNA + 2 EF-Tu.GTP.proM-tRNA + 3 EF-Tu.GTP.ser1-tRNA + 2 EF-Tu.GTP.ser2-tRNA + 5 EF-Tu.GTP.ser3-tRNA + 3 EF-Tu.GTP.serT-tRNA + 6 EF-Tu.GTP.serV-tRNA + 9 EF-Tu.GTP.thr1-tRNA + 3 EF-Tu.GTP.thr3-tRNA + 10 EF-Tu.GTP.trpT-tRNA + 8 EF-Tu.GTP.tyr1-tRNA + 17 EF-Tu.GTP.val1-tRNA + 5 EF-Tu.GTP.val2-tRNA + 6 EF-Tu.GTP.val3-tRNA + 1620 mg2 + rib_ini_b2282_1 → rib_70_elo1_b2282_1_cplx | several | - | - | -
tl_elo_b2282_1_rib2 | 323 H2O + rib_70_elo1_b2282_1_cplx → 323 EF-G.GDP + 323 EF-Tu.GDP + 24 ala1_tRNA + 6 ala2_tRNA + 10 arg1_tRNA + 9 asn1_tRNA + 8 asp1_tRNA + 3 cysT_tRNA + fmet_tRNA + 9 gln1_tRNA + 2 gln2_tRNA + 10 glu1_tRNA + 21 gly1_tRNA + glyT_tRNA + 4 glyU_tRNA + 646 H+ + 4 hisR_tRNA + 25 ile1_tRNA + ile2_tRNA + 27 leu1_tRNA + 7 leu2_tRNA + 5 leuU_tRNA + 2 leuZ_tRNA + 8 lys1_tRNA + 15 met1_tRNA + 1620 mg2 + 30 phe1_tRNA + 646 Phosphate + 12 pro1_tRNA + pro2_tRNA + 2 proM_tRNA + rib_70_elo2_b2282_1_cplx + 3 ser1_tRNA + 2 ser2_tRNA + 5 ser3_tRNA + 3 serT_tRNA + 6 serV_tRNA + 9 thr1_tRNA + 3 thr3_tRNA + 10 trpT_tRNA + 8 tyr1_tRNA + 17 val1_tRNA + 5 val2_tRNA + 6 val3_tRNA | several | - | - | -
tl_elo_b2282_9_rib1 | 2916 EF-G.GTP + 216 EF-Tu.GTP.ala1-tRNA + 54 EF-Tu.GTP.ala2-tRNA + 90 EF-Tu.GTP.arg1-tRNA + 81 EF-Tu.GTP.asn1-tRNA + 72 EF-Tu.GTP.asp1-tRNA + 27 EF-Tu.GTP.cysT-tRNA + 81 EF-Tu.GTP.gln1-tRNA + 27 EF-Tu.GTP.gln2-tRNA + 90 EF-Tu.GTP.glu1-tRNA + 189 EF-Tu.GTP.gly1-tRNA + 9 EF-Tu.GTP.glyT-tRNA + 36 EF-Tu.GTP.glyU-tRNA + 36 EF-Tu.GTP.hisR-tRNA + 225 EF-Tu.GTP.ile1-tRNA + 9 EF-Tu.GTP.ile2-tRNA + 243 EF-Tu.GTP.leu1-tRNA + 63 EF-Tu.GTP.leu2-tRNA + 45 EF-Tu.GTP.leuU-tRNA + 18 EF-Tu.GTP.leuZ-tRNA + 72 EF-Tu.GTP.lys1-tRNA + 135 EF-Tu.GTP.met1-tRNA + 270 EF-Tu.GTP.phe1-tRNA + 108 EF-Tu.GTP.pro1-tRNA + 9 EF-Tu.GTP.pro2-tRNA + 18 EF-Tu.GTP.proM-tRNA + 27 EF-Tu.GTP.ser1-tRNA + 18 EF-Tu.GTP.ser2-tRNA + 45 EF-Tu.GTP.ser3-tRNA + 27 EF-Tu.GTP.serT-tRNA + 54 EF-Tu.GTP.serV-tRNA + 81 EF-Tu.GTP.thr1-tRNA + 27 EF-Tu.GTP.thr3-tRNA + 90 EF-Tu.GTP.trpT-tRNA + 72 EF-Tu.GTP.tyr1-tRNA + 153 EF-Tu.GTP.val1-tRNA + 45 EF-Tu.GTP.val2-tRNA + 54 EF-Tu.GTP.val3-tRNA + 14580 mg2 + rib_ini_b2282_9 → rib_70_elo1_b2282_9_cplx | several | - | - | -
tl_elo_b2282_9_rib2 | 2907 H2O + rib_70_elo1_b2282_9_cplx → 2907 EF-G.GDP + 2907 EF-Tu.GDP + 216 ala1_tRNA + 54 ala2_tRNA + 90 arg1_tRNA + 81 asn1_tRNA + 72 asp1_tRNA + 27 cysT_tRNA + 9 fmet_tRNA + 81 gln1_tRNA + 18 gln2_tRNA + 90 glu1_tRNA + 189 gly1_tRNA + 9 glyT_tRNA + 36 glyU_tRNA + 5814 H+ + 36 hisR_tRNA + 225 ile1_tRNA + 9 ile2_tRNA + 243 leu1_tRNA + 63 leu2_tRNA + 45 leuU_tRNA + 18 leuZ_tRNA + 72 lys1_tRNA + 135 met1_tRNA + 14580 mg2 + 270 phe1_tRNA + 5814 Phosphate + 108 pro1_tRNA + 9 pro2_tRNA + 18 proM_tRNA + rib_70_elo2_b2282_9_cplx + 27 ser1_tRNA + 18 ser2_tRNA + 45 ser3_tRNA + 27 serT_tRNA + 54 serV_tRNA + 81 thr1_tRNA + 27 thr3_tRNA + 90 trpT_tRNA + 72 tyr1_tRNA + 153 val1_tRNA + 45 val2_tRNA + 54 val3_tRNA | several | - | - | -
tl_elo_b2283_1_rib1 | 909 EF-G.GTP + 79 EF-Tu.GTP.ala1-tRNA + 18 EF-Tu.GTP.ala2-tRNA + 63 EF-Tu.GTP.arg1-tRNA + 38 EF-Tu.GTP.asn1-tRNA + 55 EF-Tu.GTP.asp1-tRNA + 16 EF-Tu.GTP.cysT-tRNA + 33 EF-Tu.GTP.gln1-tRNA + 11 EF-Tu.GTP.gln2-tRNA + 57 EF-Tu.GTP.glu1-tRNA + 64 EF-Tu.GTP.gly1-tRNA + 5 EF-Tu.GTP.glyT-tRNA + 6 EF-Tu.GTP.glyU-tRNA + 26 EF-Tu.GTP.hisR-tRNA + 45 EF-Tu.GTP.ile1-tRNA + 47 EF-Tu.GTP.leu1-tRNA + 7 EF-Tu.GTP.leu2-tRNA + 11 EF-Tu.GTP.leuU-tRNA + EF-Tu.GTP.leuW-tRNA + 4 EF-Tu.GTP.leuZ-tRNA + 31 EF-Tu.GTP.lys1-tRNA + 22 EF-Tu.GTP.met1-tRNA + 32 EF-Tu.GTP.phe1-tRNA + 33 EF-Tu.GTP.pro1-tRNA + 3 EF-Tu.GTP.pro2-tRNA + EF-Tu.GTP.proL-tRNA + 4 EF-Tu.GTP.proM-tRNA + 11 EF-Tu.GTP.ser1-tRNA + 7 EF-Tu.GTP.ser2-tRNA + 5 EF-Tu.GTP.ser3-tRNA + EF-Tu.GTP.serT-tRNA + 24 EF-Tu.GTP.serV-tRNA + 22 EF-Tu.GTP.thr1-tRNA + 5 EF-Tu.GTP.thr2-tRNA + 10 EF-Tu.GTP.thr3-tRNA + 6 EF-Tu.GTP.thrU-tRNA + 12 EF-Tu.GTP.trpT-tRNA + 29 EF-Tu.GTP.tyr1-tRNA + 39 EF-Tu.GTP.val1-tRNA + 15 EF-Tu.GTP.val2-tRNA + 11 EF-Tu.GTP.val3-tRNA + 4545 mg2 + rib_ini_b2283_1 → rib_70_elo1_b2283_1_cplx | several | - | - | -
tl_elo_b2283_1_rib2 | 908 H2O + rib_70_elo1_b2283_1_cplx → 908 EF-G.GDP + 908 EF-Tu.GDP + 79 ala1_tRNA + 18 ala2_tRNA + 63 arg1_tRNA + 38 asn1_tRNA + 55 asp1_tRNA + 16 cysT_tRNA + fmet_tRNA + 33 gln1_tRNA + 10 gln2_tRNA + 57 glu1_tRNA + 64 gly1_tRNA + 5 glyT_tRNA + 6 glyU_tRNA + 1816 H+ + 26 hisR_tRNA + 45 ile1_tRNA + 47 leu1_tRNA + 7 leu2_tRNA + 11 leuU_tRNA + leuW_tRNA + 4 leuZ_tRNA + 31 lys1_tRNA + 22 met1_tRNA + 4545 mg2 + 32 phe1_tRNA + 1816 Phosphate + 33 pro1_tRNA + 3 pro2_tRNA + proL_tRNA + 4 proM_tRNA + rib_70_elo2_b2283_1_cplx + 11 ser1_tRNA + 7 ser2_tRNA + 5 ser3_tRNA + serT_tRNA + 24 serV_tRNA + 22 thr1_tRNA + 5 thr2_tRNA + 10 thr3_tRNA + 6 thrU_tRNA + 12 trpT_tRNA + 29 tyr1_tRNA + 39 val1_tRNA + 15 val2_tRNA + 11 val3_tRNA | several | - | - | -
tl_elo_b2283_26_rib1 | 23634 EF-G.GTP + 2054 EF-Tu.GTP.ala1-tRNA + 468 EF-Tu.GTP.ala2-tRNA + 1638 EF-Tu.GTP.arg1-tRNA + 988 EF-Tu.GTP.asn1-tRNA + 1430 EF-Tu.GTP.asp1-tRNA + 416 EF-Tu.GTP.cysT-tRNA + 858 EF-Tu.GTP.gln1-tRNA + 286 EF-Tu.GTP.gln2-tRNA + 1482 EF-Tu.GTP.glu1-tRNA + 1664 EF-Tu.GTP.gly1-tRNA + 130 EF-Tu.GTP.glyT-tRNA + 156 EF-Tu.GTP.glyU-tRNA + 676 EF-Tu.GTP.hisR-tRNA + 1170 EF-Tu.GTP.ile1-tRNA + 1222 EF-Tu.GTP.leu1-tRNA + 182 EF-Tu.GTP.leu2-tRNA + 286 EF-Tu.GTP.leuU-tRNA + 26 EF-Tu.GTP.leuW-tRNA + 104 EF-Tu.GTP.leuZ-tRNA + 806 EF-Tu.GTP.lys1-tRNA + 572 EF-Tu.GTP.met1-tRNA + 832 EF-Tu.GTP.phe1-tRNA + 858 EF-Tu.GTP.pro1-tRNA + 78 EF-Tu.GTP.pro2-tRNA + 26 EF-Tu.GTP.proL-tRNA + 104 EF-Tu.GTP.proM-tRNA + 286 EF-Tu.GTP.ser1-tRNA + 182 EF-Tu.GTP.ser2-tRNA + 130 EF-Tu.GTP.ser3-tRNA + 26 EF-Tu.GTP.serT-tRNA + 624 EF-Tu.GTP.serV-tRNA + 572 EF-Tu.GTP.thr1-tRNA + 130 EF-Tu.GTP.thr2-tRNA + 260 EF-Tu.GTP.thr3-tRNA + 156 EF-Tu.GTP.thrU-tRNA + 312 EF-Tu.GTP.trpT-tRNA + 754 EF-Tu.GTP.tyr1-tRNA + 1014 EF-Tu.GTP.val1-tRNA + 390 EF-Tu.GTP.val2-tRNA + 286 EF-Tu.GTP.val3-tRNA + 118170 mg2 + rib_ini_b2283_26 → rib_70_elo1_b2283_26_cplx | several | - | - | -
tl_elo_b2283_26_rib2 | 23608 H2O + rib_70_elo1_b2283_26_cplx → 23608 EF-G.GDP + 23608 EF-Tu.GDP + 2054 ala1_tRNA + 468 ala2_tRNA + 1638 arg1_tRNA + 988 asn1_tRNA + 1430 asp1_tRNA + 416 cysT_tRNA + 26 fmet_tRNA + 858 gln1_tRNA + 260 gln2_tRNA + 1482 glu1_tRNA + 1664 gly1_tRNA + 130 glyT_tRNA + 156 glyU_tRNA + 47216 H+ + 676 hisR_tRNA + 1170 ile1_tRNA + 1222 leu1_tRNA + 182 leu2_tRNA + 286 leuU_tRNA + 26 leuW_tRNA + 104 leuZ_tRNA + 806 lys1_tRNA + 572 met1_tRNA + 118170 mg2 + 832 phe1_tRNA + 47216 Phosphate + 858 pro1_tRNA + 78 pro2_tRNA + 26 proL_tRNA + 104 proM_tRNA + rib_70_elo2_b2283_26_cplx + 286 ser1_tRNA + 182 ser2_tRNA + 130 ser3_tRNA + 26 serT_tRNA + 624 serV_tRNA + 572 thr1_tRNA + 130 thr2_tRNA + 260 thr3_tRNA + 156 thrU_tRNA + 312 trpT_tRNA + 754 tyr1_tRNA + 1014 val1_tRNA + 390 val2_tRNA + 286 val3_tRNA | several | - | - | -
tl_elo_b2283_53_rib1 | 48177 EF-G.GTP + 4187 EF-Tu.GTP.ala1-tRNA + 954 EF-Tu.GTP.ala2-tRNA + 3339 EF-Tu.GTP.arg1-tRNA + 2014 EF-Tu.GTP.asn1-tRNA + 2915 EF-Tu.GTP.asp1-tRNA + 848 EF-Tu.GTP.cysT-tRNA + 1749 EF-Tu.GTP.gln1-tRNA + 583 EF-Tu.GTP.gln2-tRNA + 3021 EF-Tu.GTP.glu1-tRNA + 3392 EF-Tu.GTP.gly1-tRNA + 265 EF-Tu.GTP.glyT-tRNA + 318 EF-Tu.GTP.glyU-tRNA + 1378 EF-Tu.GTP.hisR-tRNA + 2385 EF-Tu.GTP.ile1-tRNA + 2491 EF-Tu.GTP.leu1-tRNA + 371 EF-Tu.GTP.leu2-tRNA + 583 EF-Tu.GTP.leuU-tRNA + 53 EF-Tu.GTP.leuW-tRNA + 212 EF-Tu.GTP.leuZ-tRNA + 1643 EF-Tu.GTP.lys1-tRNA + 1166 EF-Tu.GTP.met1-tRNA + 1696 EF-Tu.GTP.phe1-tRNA + 1749 EF-Tu.GTP.pro1-tRNA + 159 EF-Tu.GTP.pro2-tRNA + 53 EF-Tu.GTP.proL-tRNA + 212 EF-Tu.GTP.proM-tRNA + 583 EF-Tu.GTP.ser1-tRNA + 371 EF-Tu.GTP.ser2-tRNA + 265 EF-Tu.GTP.ser3-tRNA + 53 EF-Tu.GTP.serT-tRNA + 1272 EF-Tu.GTP.serV-tRNA + 1166 EF-Tu.GTP.thr1-tRNA + 265 EF-Tu.GTP.thr2-tRNA + 530 EF-Tu.GTP.thr3-tRNA + 318 EF-Tu.GTP.thrU-tRNA + 636 EF-Tu.GTP.trpT-tRNA + 1537 EF-Tu.GTP.tyr1-tRNA + 2067 EF-Tu.GTP.val1-tRNA + 795 EF-Tu.GTP.val2-tRNA + 583 EF-Tu.GTP.val3-tRNA + 240885 mg2 + rib_ini_b2283_53 → rib_70_elo1_b2283_53_cplx | several | - | - | -
tl_elo_b2283_53_rib2 | 48124 H2O + rib_70_elo1_b2283_53_cplx → 48124 EF-G.GDP + 48124 EF-Tu.GDP + 4187 ala1_tRNA + 954 ala2_tRNA + 3339 arg1_tRNA + 2014 asn1_tRNA + 2915 asp1_tRNA + 848 cysT_tRNA + 53 fmet_tRNA + 1749 gln1_tRNA + 530 gln2_tRNA + 3021 glu1_tRNA + 3392 gly1_tRNA + 265 glyT_tRNA + 318 glyU_tRNA + 96248 H+ + 1378 hisR_tRNA + 2385 ile1_tRNA + 2491 leu1_tRNA + 371 leu2_tRNA + 583 leuU_tRNA + 53 leuW_tRNA + 212 leuZ_tRNA + 1643 lys1_tRNA + 1166 met1_tRNA + 240885 mg2 + 1696 phe1_tRNA + 96248 Phosphate + 1749 pro1_tRNA + 159 pro2_tRNA + 53 proL_tRNA + 212 proM_tRNA + rib_70_elo2_b2283_53_cplx + 583 ser1_tRNA + 371 ser2_tRNA + 265 ser3_tRNA + 53 serT_tRNA + 1272 serV_tRNA + 1166 thr1_tRNA + 265 thr2_tRNA + 530 thr3_tRNA + 318 thrU_tRNA + 636 trpT_tRNA + 1537 tyr1_tRNA + 2067 val1_tRNA + 795 val2_tRNA + 583 val3_tRNA | several | - | - | -
tl_elo_b2284_13_rib1 | 5772 EF-G.GTP + 377 EF-Tu.GTP.ala1-tRNA + 117 EF-Tu.GTP.ala2-tRNA + 351 EF-Tu.GTP.arg1-tRNA + 13 EF-Tu.GTP.argX-tRNA + 260 EF-Tu.GTP.asn1-tRNA + 221 EF-Tu.GTP.asp1-tRNA + 117 EF-Tu.GTP.cysT-tRNA + 104 EF-Tu.GTP.gln1-tRNA + 26 EF-Tu.GTP.gln2-tRNA + 494 EF-Tu.GTP.glu1-tRNA + 481 EF-Tu.GTP.gly1-tRNA + 52 EF-Tu.GTP.glyT-tRNA + 91 EF-Tu.GTP.glyU-tRNA + 91 EF-Tu.GTP.hisR-tRNA + 286 EF-Tu.GTP.ile1-tRNA + 481 EF-Tu.GTP.leu1-tRNA + 26 EF-Tu.GTP.leu2-tRNA + 78 EF-Tu.GTP.leuU-tRNA + 39 EF-Tu.GTP.leuZ-tRNA + 325 EF-Tu.GTP.lys1-tRNA + 143 EF-Tu.GTP.met1-tRNA + 247 EF-Tu.GTP.phe1-tRNA + 234 EF-Tu.GTP.pro1-tRNA + 13 EF-Tu.GTP.pro2-tRNA + 26 EF-Tu.GTP.proL-tRNA + 52 EF-Tu.GTP.proM-tRNA + 78 EF-Tu.GTP.ser1-tRNA + 13 EF-Tu.GTP.ser2-tRNA + 52 EF-Tu.GTP.ser3-tRNA + 104 EF-Tu.GTP.serV-tRNA + 169 EF-Tu.GTP.thr1-tRNA + 52 EF-Tu.GTP.thr2-tRNA + 39 EF-Tu.GTP.thr3-tRNA + 39 EF-Tu.GTP.thrU-tRNA + 130 EF-Tu.GTP.trpT-tRNA + 143 EF-Tu.GTP.tyr1-tRNA + 117 EF-Tu.GTP.val1-tRNA + 39 EF-Tu.GTP.val2-tRNA + 52 EF-Tu.GTP.val3-tRNA + 28860 mg2 + rib_ini_b2284_13 → rib_70_elo1_b2284_13_cplx | several | - | - | -
tl_elo_b2284_13_rib2 | 5759 H2O + rib_70_elo1_b2284_13_cplx → 5759 EF-G.GDP + 5759 EF-Tu.GDP + 377 ala1_tRNA + 117 ala2_tRNA + 351 arg1_tRNA + 13 argX_tRNA + 260 asn1_tRNA + 221 asp1_tRNA + 117 cysT_tRNA + 13 fmet_tRNA + 104 gln1_tRNA + 26 gln2_tRNA + 494 glu1_tRNA + 481 gly1_tRNA + 52 glyT_tRNA + 91 glyU_tRNA + 11518 H+ + 91 hisR_tRNA + 286 ile1_tRNA + 481 leu1_tRNA + 26 leu2_tRNA + 78 leuU_tRNA + 39 leuZ_tRNA + 325 lys1_tRNA + 143 met1_tRNA + 28860 mg2 + 247 phe1_tRNA + 11518 Phosphate + 234 pro1_tRNA + 13 pro2_tRNA + 26 proL_tRNA + 52 proM_tRNA + rib_70_elo2_b2284_13_cplx + 78 ser1_tRNA + 13 ser2_tRNA + 52 ser3_tRNA + 104 serV_tRNA + 169 thr1_tRNA + 52 thr2_tRNA + 39 thr3_tRNA + 39 thrU_tRNA + 117 trpT_tRNA + 143 tyr1_tRNA + 117 val1_tRNA + 39 val2_tRNA + 52 val3_tRNA | several | - | - | -
tl_elo_b2284_1_rib1 | 444 EF-G.GTP + 29 EF-Tu.GTP.ala1-tRNA + 9 EF-Tu.GTP.ala2-tRNA + 27 EF-Tu.GTP.arg1-tRNA + EF-Tu.GTP.argX-tRNA + 20 EF-Tu.GTP.asn1-tRNA + 17 EF-Tu.GTP.asp1-tRNA + 9 EF-Tu.GTP.cysT-tRNA + 8 EF-Tu.GTP.gln1-tRNA + 2 EF-Tu.GTP.gln2-tRNA + 38 EF-Tu.GTP.glu1-tRNA + 37 EF-Tu.GTP.gly1-tRNA + 4 EF-Tu.GTP.glyT-tRNA + 7 EF-Tu.GTP.glyU-tRNA + 7 EF-Tu.GTP.hisR-tRNA + 22 EF-Tu.GTP.ile1-tRNA + 37 EF-Tu.GTP.leu1-tRNA + 2 EF-Tu.GTP.leu2-tRNA + 6 EF-Tu.GTP.leuU-tRNA + 3 EF-Tu.GTP.leuZ-tRNA + 25 EF-Tu.GTP.lys1-tRNA + 11 EF-Tu.GTP.met1-tRNA + 19 EF-Tu.GTP.phe1-tRNA + 18 EF-Tu.GTP.pro1-tRNA + EF-Tu.GTP.pro2-tRNA + 2 EF-Tu.GTP.proL-tRNA + 4 EF-Tu.GTP.proM-tRNA + 6 EF-Tu.GTP.ser1-tRNA + EF-Tu.GTP.ser2-tRNA + 4 EF-Tu.GTP.ser3-tRNA + 8 EF-Tu.GTP.serV-tRNA + 13 EF-Tu.GTP.thr1-tRNA + 4 EF-Tu.GTP.thr2-tRNA + 3 EF-Tu.GTP.thr3-tRNA + 3 EF-Tu.GTP.thrU-tRNA + 10 EF-Tu.GTP.trpT-tRNA + 11 EF-Tu.GTP.tyr1-tRNA + 9 EF-Tu.GTP.val1-tRNA + 3 EF-Tu.GTP.val2-tRNA + 4 EF-Tu.GTP.val3-tRNA + 2220 mg2 + rib_ini_b2284_1 → rib_70_elo1_b2284_1_cplx | several | - | - | -
tl_elo_b2284_1_rib2 | 443 H2O + rib_70_elo1_b2284_1_cplx → 443 EF-G.GDP + 443 EF-Tu.GDP + 29 ala1_tRNA + 9 ala2_tRNA + 27 arg1_tRNA + argX_tRNA + 20 asn1_tRNA + 17 asp1_tRNA + 9 cysT_tRNA + fmet_tRNA + 8 gln1_tRNA + 2 gln2_tRNA + 38 glu1_tRNA + 37 gly1_tRNA + 4 glyT_tRNA + 7 glyU_tRNA + 886 H+ + 7 hisR_tRNA + 22 ile1_tRNA + 37 leu1_tRNA + 2 leu2_tRNA + 6 leuU_tRNA + 3 leuZ_tRNA + 25 lys1_tRNA + 11 met1_tRNA + 2220 mg2 + 19 phe1_tRNA + 886 Phosphate + 18 pro1_tRNA + pro2_tRNA + 2 proL_tRNA + 4 proM_tRNA + rib_70_elo2_b2284_1_cplx + 6 ser1_tRNA + ser2_tRNA + 4 ser3_tRNA + 8 serV_tRNA + 13 thr1_tRNA + 4 thr2_tRNA + 3 thr3_tRNA + 3 thrU_tRNA + 9 trpT_tRNA + 11 tyr1_tRNA + 9 val1_tRNA + 3 val2_tRNA + 4 val3_tRNA | several | - | - | -
tl_elo_b2284_26_rib1 | 11544 EF-G.GTP + 754 EF-Tu.GTP.ala1-tRNA + 234 EF-Tu.GTP.ala2-tRNA + 702 EF-Tu.GTP.arg1-tRNA + 26 EF-Tu.GTP.argX-tRNA + 520 EF-Tu.GTP.asn1-tRNA + 442 EF-Tu.GTP.asp1-tRNA + 234 EF-Tu.GTP.cysT-tRNA + 208 EF-Tu.GTP.gln1-tRNA + 52 EF-Tu.GTP.gln2-tRNA + 988 EF-Tu.GTP.glu1-tRNA + 962 EF-Tu.GTP.gly1-tRNA + 104 EF-Tu.GTP.glyT-tRNA + 182 EF-Tu.GTP.glyU-tRNA + 182 EF-Tu.GTP.hisR-tRNA + 572 EF-Tu.GTP.ile1-tRNA + 962 EF-Tu.GTP.leu1-tRNA + 52 EF-Tu.GTP.leu2-tRNA + 156 EF-Tu.GTP.leuU-tRNA + 78 EF-Tu.GTP.leuZ-tRNA + 650 EF-Tu.GTP.lys1-tRNA + 286 EF-Tu.GTP.met1-tRNA + 494 EF-Tu.GTP.phe1-tRNA + 468 EF-Tu.GTP.pro1-tRNA + 26 EF-Tu.GTP.pro2-tRNA + 52 EF-Tu.GTP.proL-tRNA + 104 EF-Tu.GTP.proM-tRNA + 156 EF-Tu.GTP.ser1-tRNA + 26 EF-Tu.GTP.ser2-tRNA + 104 EF-Tu.GTP.ser3-tRNA + 208 EF-Tu.GTP.serV-tRNA + 338 EF-Tu.GTP.thr1-tRNA + 104 EF-Tu.GTP.thr2-tRNA + 78 EF-Tu.GTP.thr3-tRNA + 78 EF-Tu.GTP.thrU-tRNA + 260 EF-Tu.GTP.trpT-tRNA + 286 EF-Tu.GTP.tyr1-tRNA + 234 EF-Tu.GTP.val1-tRNA + 78 EF-Tu.GTP.val2-tRNA + 104 EF-Tu.GTP.val3-tRNA + 57720 mg2 + rib_ini_b2284_26 → rib_70_elo1_b2284_26_cplx | several | - | - | -
tl_elo_b2284_26_rib2 | 11518 H2O + rib_70_elo1_b2284_26_cplx → 11518 EF-G.GDP + 11518 EF-Tu.GDP + 754 ala1_tRNA + 234 ala2_tRNA + 702 arg1_tRNA + 26 argX_tRNA + 520 asn1_tRNA + 442 asp1_tRNA + 234 cysT_tRNA + 26 fmet_tRNA + 208 gln1_tRNA + 52 gln2_tRNA + 988 glu1_tRNA + 962 gly1_tRNA + 104 glyT_tRNA + 182 glyU_tRNA + 23036 H+ + 182 hisR_tRNA + 572 ile1_tRNA + 962 leu1_tRNA + 52 leu2_tRNA + 156 leuU_tRNA + 78 leuZ_tRNA + 650 lys1_tRNA + 286 met1_tRNA + 57720 mg2 + 494 phe1_tRNA + 23036 Phosphate + 468 pro1_tRNA + 26 pro2_tRNA + 52 proL_tRNA + 104 proM_tRNA + rib_70_elo2_b2284_26_cplx + 156 ser1_tRNA + 26 ser2_tRNA + 104 ser3_tRNA + 208 serV_tRNA + 338 thr1_tRNA + 104 thr2_tRNA + 78 thr3_tRNA + 78 thrU_tRNA + 234 trpT_tRNA + 286 tyr1_tRNA + 234 val1_tRNA + 78 val2_tRNA + 104 val3_tRNA | several | - | - | -
tl_elo_b2285_1_rib1 | 165 EF-G.GTP + 15 EF-Tu.GTP.ala1-tRNA + EF-Tu.GTP.ala2-tRNA + 7 EF-Tu.GTP.arg1-tRNA + EF-Tu.GTP.argX-tRNA + 5 EF-Tu.GTP.asn1-tRNA + 9 EF-Tu.GTP.asp1-tRNA + 5 EF-Tu.GTP.cysT-tRNA + 6 EF-Tu.GTP.gln1-tRNA + 4 EF-Tu.GTP.gln2-tRNA + 15 EF-Tu.GTP.glu1-tRNA + 8 EF-Tu.GTP.gly1-tRNA + 3 EF-Tu.GTP.glyU-tRNA + 9 EF-Tu.GTP.hisR-tRNA + 13 EF-Tu.GTP.ile1-tRNA + 10 EF-Tu.GTP.leu1-tRNA + EF-Tu.GTP.leuU-tRNA + 7 EF-Tu.GTP.lys1-tRNA + 3 EF-Tu.GTP.met1-tRNA + 5 EF-Tu.GTP.phe1-tRNA + 5 EF-Tu.GTP.pro1-tRNA + EF-Tu.GTP.pro2-tRNA + 4 EF-Tu.GTP.proM-tRNA + EF-Tu.GTP.ser1-tRNA + 4 EF-Tu.GTP.serV-tRNA + 2 EF-Tu.GTP.thr1-tRNA + 2 EF-Tu.GTP.thr2-tRNA + 3 EF-Tu.GTP.thr3-tRNA + EF-Tu.GTP.thrU-tRNA + EF-Tu.GTP.trpT-tRNA + 5 EF-Tu.GTP.tyr1-tRNA + 5 EF-Tu.GTP.val1-tRNA + 2 EF-Tu.GTP.val2-tRNA + 2 EF-Tu.GTP.val3-tRNA + 825 mg2 + rib_ini_b2285_1 → rib_70_elo1_b2285_1_cplx | several | - | - | -
tl_elo_b2285_1_rib2 | 164 H2O + rib_70_elo1_b2285_1_cplx → 164 EF-G.GDP + 164 EF-Tu.GDP + 15 ala1_tRNA + ala2_tRNA + 7 arg1_tRNA + argX_tRNA + 5 asn1_tRNA + 9 asp1_tRNA + 5 cysT_tRNA + fmet_tRNA + 6 gln1_tRNA + 4 gln2_tRNA + 15 glu1_tRNA + 8 gly1_tRNA + 3 glyU_tRNA + 328 H+ + 9 hisR_tRNA + 13 ile1_tRNA + 10 leu1_tRNA + leuU_tRNA + 6 lys1_tRNA + 3 met1_tRNA + 825 mg2 + 5 phe1_tRNA + 328 Phosphate + 5 pro1_tRNA + pro2_tRNA + 4 proM_tRNA + rib_70_elo2_b2285_1_cplx + ser1_tRNA + 4 serV_tRNA + 2 thr1_tRNA + 2 thr2_tRNA + 3 thr3_tRNA + thrU_tRNA + trpT_tRNA + 5 tyr1_tRNA + 5 val1_tRNA + 2 val2_tRNA + 2 val3_tRNA | several | - | - | -
tl_elo_b2285_4_rib1 | 660 EF-G.GTP + 60 EF-Tu.GTP.ala1-tRNA + 4 EF-Tu.GTP.ala2-tRNA + 28 EF-Tu.GTP.arg1-tRNA + 4 EF-Tu.GTP.argX-tRNA + 20 EF-Tu.GTP.asn1-tRNA + 36 EF-Tu.GTP.asp1-tRNA + 20 EF-Tu.GTP.cysT-tRNA + 24 EF-Tu.GTP.gln1-tRNA + 16 EF-Tu.GTP.gln2-tRNA + 60 EF-Tu.GTP.glu1-tRNA + 32 EF-Tu.GTP.gly1-tRNA + 12 EF-Tu.GTP.glyU-tRNA + 36 EF-Tu.GTP.hisR-tRNA + 52 EF-Tu.GTP.ile1-tRNA + 40 EF-Tu.GTP.leu1-tRNA + 4 EF-Tu.GTP.leuU-tRNA + 28 EF-Tu.GTP.lys1-tRNA + 12 EF-Tu.GTP.met1-tRNA + 20 EF-Tu.GTP.phe1-tRNA + 20 EF-Tu.GTP.pro1-tRNA + 4 EF-Tu.GTP.pro2-tRNA + 16 EF-Tu.GTP.proM-tRNA + 4 EF-Tu.GTP.ser1-tRNA + 16 EF-Tu.GTP.serV-tRNA + 8 EF-Tu.GTP.thr1-tRNA + 8 EF-Tu.GTP.thr2-tRNA + 12 EF-Tu.GTP.thr3-tRNA + 4 EF-Tu.GTP.thrU-tRNA + 4 EF-Tu.GTP.trpT-tRNA + 20 EF-Tu.GTP.tyr1-tRNA + 20 EF-Tu.GTP.val1-tRNA + 8 EF-Tu.GTP.val2-tRNA + 8 EF-Tu.GTP.val3-tRNA + 3300 mg2 + rib_ini_b2285_4 → rib_70_elo1_b2285_4_cplx | several | - | - | -
tl_elo_b2285_4_rib2 | 656 H2O + rib_70_elo1_b2285_4_cplx → 656 EF-G.GDP + 656 EF-Tu.GDP + 60 ala1_tRNA + 4 ala2_tRNA + 28 arg1_tRNA + 4 argX_tRNA + 20 asn1_tRNA + 36 asp1_tRNA + 20 cysT_tRNA + 4 fmet_tRNA + 24 gln1_tRNA + 16 gln2_tRNA + 60 glu1_tRNA + 32 gly1_tRNA + 12 glyU_tRNA + 1312 H+ + 36 hisR_tRNA + 52 ile1_tRNA + 40 leu1_tRNA + 4 leuU_tRNA + 24 lys1_tRNA + 12 met1_tRNA + 3300 mg2 + 20 phe1_tRNA + 1312 Phosphate + 20 pro1_tRNA + 4 pro2_tRNA + 16 proM_tRNA + rib_70_elo2_b2285_4_cplx + 4 ser1_tRNA + 16 serV_tRNA + 8 thr1_tRNA + 8 thr2_tRNA + 12 thr3_tRNA + 4 thrU_tRNA + 4 trpT_tRNA + 20 tyr1_tRNA + 20 val1_tRNA + 8 val2_tRNA + 8 val3_tRNA | several | - | - | -
tl_elo_b2285_9_rib1 | 1485 EF-G.GTP + 135 EF-Tu.GTP.ala1-tRNA + 9 EF-Tu.GTP.ala2-tRNA + 63 EF-Tu.GTP.arg1-tRNA + 9 EF-Tu.GTP.argX-tRNA + 45 EF-Tu.GTP.asn1-tRNA + 81 EF-Tu.GTP.asp1-tRNA + 45 EF-Tu.GTP.cysT-tRNA + 54 EF-Tu.GTP.gln1-tRNA + 36 EF-Tu.GTP.gln2-tRNA + 135 EF-Tu.GTP.glu1-tRNA + 72 EF-Tu.GTP.gly1-tRNA + 27 EF-Tu.GTP.glyU-tRNA + 81 EF-Tu.GTP.hisR-tRNA + 117 EF-Tu.GTP.ile1-tRNA + 90 EF-Tu.GTP.leu1-tRNA + 9 EF-Tu.GTP.leuU-tRNA + 63 EF-Tu.GTP.lys1-tRNA + 27 EF-Tu.GTP.met1-tRNA + 45 EF-Tu.GTP.phe1-tRNA + 45 EF-Tu.GTP.pro1-tRNA + 9 EF-Tu.GTP.pro2-tRNA + 36 EF-Tu.GTP.proM-tRNA + 9 EF-Tu.GTP.ser1-tRNA + 36 EF-Tu.GTP.serV-tRNA + 18 EF-Tu.GTP.thr1-tRNA + 18 EF-Tu.GTP.thr2-tRNA + 27 EF-Tu.GTP.thr3-tRNA + 9 EF-Tu.GTP.thrU-tRNA + 9 EF-Tu.GTP.trpT-tRNA + 45 EF-Tu.GTP.tyr1-tRNA + 45 EF-Tu.GTP.val1-tRNA + 18 EF-Tu.GTP.val2-tRNA + 18 EF-Tu.GTP.val3-tRNA + 7425 mg2 + rib_ini_b2285_9 → rib_70_elo1_b2285_9_cplx | several | - | - | -
tl_elo_b2285_9_rib2 | 1476 H2O + rib_70_elo1_b2285_9_cplx → 1476 EF-G.GDP + 1476 EF-Tu.GDP + 135 ala1_tRNA + 9 ala2_tRNA + 63 arg1_tRNA + 9 argX_tRNA + 45 asn1_tRNA + 81 asp1_tRNA + 45 cysT_tRNA + 9 fmet_tRNA + 54 gln1_tRNA + 36 gln2_tRNA + 135 glu1_tRNA + 72 gly1_tRNA + 27 glyU_tRNA + 2952 H+ + 81 hisR_tRNA + 117 ile1_tRNA + 90 leu1_tRNA + 9 leuU_tRNA + 54 lys1_tRNA + 27 met1_tRNA + 7425 mg2 + 45 phe1_tRNA + 2952 Phosphate + 45 pro1_tRNA + 9 pro2_tRNA + 36 proM_tRNA + rib_70_elo2_b2285_9_cplx + 9 ser1_tRNA + 36 serV_tRNA + 18 thr1_tRNA + 18 thr2_tRNA + 27 thr3_tRNA + 9 thrU_tRNA + 9 trpT_tRNA + 45 tyr1_tRNA + 45 val1_tRNA + 18 val2_tRNA + 18 val3_tRNA | several | - | - | -
tl_elo_b2286_17_rib1 | 10183 EF-G.GTP + 493 EF-Tu.GTP.ala1-tRNA + 170 EF-Tu.GTP.ala2-tRNA + 731 EF-Tu.GTP.arg1-tRNA + 340 EF-Tu.GTP.asn1-tRNA + 646 EF-Tu.GTP.asp1-tRNA + 68 EF-Tu.GTP.cysT-tRNA + 187 EF-Tu.GTP.gln1-tRNA + 136 EF-Tu.GTP.gln2-tRNA + 680 EF-Tu.GTP.glu1-tRNA + 578 EF-Tu.GTP.gly1-tRNA + 136 EF-Tu.GTP.glyU-tRNA + 323 EF-Tu.GTP.hisR-tRNA + 544 EF-Tu.GTP.ile1-tRNA + 680 EF-Tu.GTP.leu1-tRNA + 34 EF-Tu.GTP.leu2-tRNA + 170 EF-Tu.GTP.leuU-tRNA + 85 EF-Tu.GTP.leuZ-tRNA + 408 EF-Tu.GTP.lys1-tRNA + 357 EF-Tu.GTP.met1-tRNA + 544 EF-Tu.GTP.phe1-tRNA + 476 EF-Tu.GTP.pro1-tRNA + 85 EF-Tu.GTP.pro2-tRNA + 34 EF-Tu.GTP.proL-tRNA + 34 EF-Tu.GTP.proM-tRNA + 68 EF-Tu.GTP.ser1-tRNA + 102 EF-Tu.GTP.ser2-tRNA + 68 EF-Tu.GTP.ser3-tRNA + 17 EF-Tu.GTP.serT-tRNA + 170 EF-Tu.GTP.serV-tRNA + 459 EF-Tu.GTP.thr1-tRNA + 102 EF-Tu.GTP.thr2-tRNA + 51 EF-Tu.GTP.thr3-tRNA + 17 EF-Tu.GTP.thrU-tRNA + 204 EF-Tu.GTP.trpT-tRNA + 340 EF-Tu.GTP.tyr1-tRNA + 340 EF-Tu.GTP.val1-tRNA + 68 EF-Tu.GTP.val2-tRNA + 238 EF-Tu.GTP.val3-tRNA + 50915 mg2 + rib_ini_b2286_17 → rib_70_elo1_b2286_17_cplx | several | - | - | -
tl_elo_b2286_17_rib2 | 10166 H2O + rib_70_elo1_b2286_17_cplx → 10166 EF-G.GDP + 10166 EF-Tu.GDP + 493 ala1_tRNA + 170 ala2_tRNA + 714 arg1_tRNA + 340 asn1_tRNA + 646 asp1_tRNA + 68 cysT_tRNA + 17 fmet_tRNA + 187 gln1_tRNA + 136 gln2_tRNA + 680 glu1_tRNA + 578 gly1_tRNA + 136 glyU_tRNA + 20332 H+ + 323 hisR_tRNA + 544 ile1_tRNA + 680 leu1_tRNA + 34 leu2_tRNA + 170 leuU_tRNA + 85 leuZ_tRNA + 408 lys1_tRNA + 357 met1_tRNA + 50915 mg2 + 544 phe1_tRNA + 20332 Phosphate + 476 pro1_tRNA + 85 pro2_tRNA + 34 proL_tRNA + 34 proM_tRNA + rib_70_elo2_b2286_17_cplx + 68 ser1_tRNA + 102 ser2_tRNA + 68 ser3_tRNA + 17 serT_tRNA + 170 serV_tRNA + 459 thr1_tRNA + 102 thr2_tRNA + 51 thr3_tRNA + 17 thrU_tRNA + 204 trpT_tRNA + 340 tyr1_tRNA + 340 val1_tRNA + 68 val2_tRNA + 238 val3_tRNA | several | - | - | -